A KEGG organism pathway
Organism: Halorhabdus sp. BNX81 (Prokaryotes > Archaea > Methanobacteriota > Halorhabdus) (part 3 of 5)
The steps and any description are KEGG's general ones. This genome's genes are matched to them by orthology.

[Reaction sequence 37 (genes listed for only part of it)]
(4) Porphobilinogen <=> Hydroxymethylbilane. Reaction R00084 (hemC), as in step 5 of reaction sequence 31.
(5) Hydroxymethylbilane <=> Uroporphyrinogen III. Reaction R03165 (hemD), as in step 6 of reaction sequence 31.
(6) Uroporphyrinogen III <=> Precorrin 2. 2 S-Adenosyl-L-methionine + Uroporphyrinogen III <=> 2 S-Adenosyl-L-homocysteine + Precorrin 2 (R03194, EC 2.1.1.107). Catalysed by uroporphyrin-III C-methyltransferase: cobA2 (HBNXHr_2735).
(7) Precorrin 2 <=> Sirohydrochlorin. Precorrin 2 + NAD+ <=> Sirohydrochlorin + NADH + H+ (R03947, EC 1.3.1.76). Catalysed by precorrin-2 dehydrogenase: sirC (HBNXHr_2741).
(8) Sirohydrochlorin <=> Siroheme. Reaction R02864. No gene is listed for this step.

[Reaction sequence 38 (genes listed for only part of it)]
(1) Chorismate <=> Isochorismate (R01717, EC 5.4.4.2). Catalysed by menaquinone-specific isochorismate synthase: menF (HBNXHr_0788).
(2) Isochorismate <=> 2-Succinyl-5-enolpyruvyl-6-hydroxy-3-cyclohexene-1-carboxylate. Isochorismate + 2-Oxoglutarate <=> 2-Succinyl-5-enolpyruvyl-6-hydroxy-3-cyclohexene-1-carboxylate + CO2 (R08165, EC 2.2.1.9). Catalysed by 2-succinyl-5-enolpyruvyl-6-hydroxy-3-cyclohexene-1-carboxylate synthase: menD (HBNXHr_0787).
(3) 2-Succinyl-5-enolpyruvyl-6-hydroxy-3-cyclohexene-1-carboxylate <=> (1R,6R)-6-Hydroxy-2-succinylcyclohexa-2,4-diene-1-carboxylate. Reaction R08166. No gene is listed for this step.
(4) (1R,6R)-6-Hydroxy-2-succinylcyclohexa-2,4-diene-1-carboxylate <=> 2-Succinylbenzoate. 2-Succinylbenzoate + H2O <=> (1R,6R)-6-Hydroxy-2-succinylcyclohexa-2,4-diene-1-carboxylate (R04031, EC 4.2.1.113). Catalysed by o-succinylbenzoate synthase: menC (HBNXHr_1172).
(5) 2-Succinylbenzoate <=> 2-Succinylbenzoyl-CoA. ATP + 2-Succinylbenzoate + CoA <=> AMP + Diphosphate + 2-Succinylbenzoyl-CoA (R04030, EC 6.2.1.26). Catalysed by o-succinylbenzoate---CoA ligase: menE (HBNXHr_1173).
(6) 2-Succinylbenzoyl-CoA <=> 1,4-Dihydroxy-2-naphthoyl-CoA. 2-Succinylbenzoyl-CoA <=> 1,4-Dihydroxy-2-naphthoyl-CoA + H2O (R07263, EC 4.1.3.36). Catalysed by naphthoate synthase: menB (HBNXHr_1170).
(7) 1,4-Dihydroxy-2-naphthoyl-CoA <=> 1,4-Dihydroxy-2-naphthoate. Reaction R07262. No gene is listed for this step.
(8) 1,4-Dihydroxy-2-naphthoate + all-trans-Polyprenyl diphosphate <=> Demethylmenaquinol. all-trans-Polyprenyl diphosphate + 1,4-Dihydroxy-2-naphthoate <=> Demethylmenaquinol + Diphosphate + CO2 (R10757, EC 2.5.1.74). Catalysed by 1,4-dihydroxy-2-naphthoate polyprenyltransferase: menA2 (HBNXHr_1171).
(9) Demethylmenaquinol <=> Menaquinol. Reaction R09736. No gene is listed for this step.

[Reaction sequence 39 (genes listed for only part of it)]
(1) Cob(II)yrinate a,c diamide <=> Adenosyl cobyrinate a,c diamide. 2 ATP + 2 Cob(II)yrinate a,c diamide + [Reduced NADPH---hemoprotein reductase] <=> 2 Triphosphate + 2 Adenosyl cobyrinate a,c diamide + [Oxidized NADPH---hemoprotein reductase] (R12184, EC 2.5.1.17). Catalysed by cob(I)alamin adenosyltransferase: pduO (HBNXHr_1545); cob(I)alamin adenosyltransferase: cobA (HBNXHr_2050).
(2) Adenosyl cobyrinate a,c diamide <=> Adenosyl cobyrinate hexaamide. Adenosyl cobyrinate a,c diamide + 4 L-Glutamine + 4 ATP + 4 H2O <=> Adenosyl cobyrinate hexaamide + 4 L-Glutamate + 4 Orthophosphate + 4 ADP (R05225, EC 6.3.5.10). Catalysed by adenosylcobyric acid synthase: cobQ (HBNXHr_2047).
(3) Adenosyl cobyrinate hexaamide <=> Adenosyl cobinamide. ATP + Adenosyl cobyrinate hexaamide + (R)-1-Aminopropan-2-ol <=> ADP + Orthophosphate + Adenosyl cobinamide (R07302, EC 6.3.1.10). Catalysed by adenosylcobinamide-phosphate synthase: cobD2 (HBNXHr_2056).
(4) Adenosyl cobinamide <=> Adenosyl cobinamide phosphate. Reaction R05221 or R06558. No gene is listed for this step.
- Alternative to steps 3-4: Adenosyl cobyrinate hexaamide <=> Adenosyl cobinamide phosphate. Adenosyl cobyrinate hexaamide + D-1-Aminopropan-2-ol O-phosphate + ATP <=> Adenosyl cobinamide phosphate + ADP + Orthophosphate (R06529, EC 6.3.1.10). Catalysed by adenosylcobinamide-phosphate synthase: cobD2.
(5) Adenosyl cobinamide phosphate <=> Adenosine-GDP-cobinamide. Adenosyl cobinamide phosphate + GTP <=> Adenosine-GDP-cobinamide + Diphosphate (R05222, EC 2.7.7.62). Catalysed by adenosylcobinamide-phosphate guanylyltransferase: cobY (HBNXHr_2054).
(6) New starting compound: Dimethylbenzimidazole <=> N1-(5-Phospho-alpha-D-ribosyl)-5,6-dimethylbenzimidazole. Reaction R04148. No gene is listed for this step.
(7) N1-(5-Phospho-alpha-D-ribosyl)-5,6-dimethylbenzimidazole <=> alpha-Ribazole. Reaction R04594. No gene is listed for this step.
(8) Adenosine-GDP-cobinamide + alpha-Ribazole <=> Cobamide coenzyme. Cobamide coenzyme + GMP <=> Adenosine-GDP-cobinamide + alpha-Ribazole (R05223, EC 2.7.8.26). Catalysed by adenosylcobinamide-GDP ribazoletransferase: cobS (HBNXHr_2055).

[Reaction sequence 40 (genes listed for only part of it)]
(1) Phosphoenolpyruvate + D-Erythrose 4-phosphate <=> 2-Dehydro-3-deoxy-D-arabino-heptonate 7-phosphate. Reaction R01826. No gene is listed for this step.
(2) 2-Dehydro-3-deoxy-D-arabino-heptonate 7-phosphate <=> 3-Dehydroquinate. Reaction R03083. No gene is listed for this step.
(3) 3-Dehydroquinate <=> 3-Dehydroshikimate. 3-Dehydroquinate <=> 3-Dehydroshikimate + H2O (R03084, EC 4.2.1.10). Catalysed by 3-dehydroquinate dehydratase I: aroD (HBNXHr_0418).
(4) 3-Dehydroshikimate <=> Shikimate. Shikimate + NADP+ <=> 3-Dehydroshikimate + NADPH + H+ (R02413, EC 1.1.1.25). Catalysed by shikimate dehydrogenase: aroE (HBNXHr_2071).
(5) Shikimate <=> Shikimate 3-phosphate. ATP + Shikimate <=> ADP + Shikimate 3-phosphate (R02412, EC 2.7.1.71). Catalysed by shikimate kinase: aroK (HBNXHr_1542).
(6) Shikimate 3-phosphate <=> 5-O-(1-Carboxyvinyl)-3-phosphoshikimate. Phosphoenolpyruvate + Shikimate 3-phosphate <=> Orthophosphate + 5-O-(1-Carboxyvinyl)-3-phosphoshikimate (R03460, EC 2.5.1.19). Catalysed by 3-phosphoshikimate 1-carboxyvinyltransferase: aroA (HBNXHr_1088).
(7) 5-O-(1-Carboxyvinyl)-3-phosphoshikimate <=> Chorismate. 5-O-(1-Carboxyvinyl)-3-phosphoshikimate <=> Chorismate + Orthophosphate (R01714, EC 4.2.3.5). Catalysed by chorismate synthase: aroC (HBNXHr_1496).

[Reaction sequence 41 (genes listed for only part of it)]
(1) GTP <=> 2,5-Diamino-6-(5-phospho-D-ribosylamino)pyrimidin-4(3H)-one. GTP + 4 H2O <=> Formate + 2,5-Diamino-6-(5-phospho-D-ribosylamino)pyrimidin-4(3H)-one + 2 Orthophosphate (R00425, EC 3.5.4.25). Catalysed by 3,4-dihydroxy 2-butanone 4-phosphate synthase / GTP cyclohydrolase II: ribBA (HBNXHr_2486).
(2) 2,5-Diamino-6-(5-phospho-D-ribosylamino)pyrimidin-4(3H)-one <=> 5-Amino-6-(5'-phosphoribosylamino)uracil. Reaction R03459. No gene is listed for this step.
(3) 5-Amino-6-(5'-phosphoribosylamino)uracil <=> 5-Amino-6-(5'-phospho-D-ribitylamino)uracil. Reaction R03458. No gene is listed for this step.
(4) 5-Amino-6-(5'-phospho-D-ribitylamino)uracil <=> 5-Amino-6-(1-D-ribitylamino)uracil. Reaction R07280. No gene is listed for this step.
(5) New starting compound: D-Ribulose 5-phosphate <=> L-3,4-Dihydroxybutan-2-one 4-phosphate. D-Ribulose 5-phosphate <=> L-3,4-Dihydroxybutan-2-one 4-phosphate + Formate (R07281, EC 4.1.99.12). Catalysed by 3,4-dihydroxy 2-butanone 4-phosphate synthase / GTP cyclohydrolase II: ribBA.
(6) 5-Amino-6-(1-D-ribitylamino)uracil + L-3,4-Dihydroxybutan-2-one 4-phosphate <=> 6,7-Dimethyl-8-(D-ribityl)lumazine. 5-Amino-6-(1-D-ribitylamino)uracil + L-3,4-Dihydroxybutan-2-one 4-phosphate <=> 6,7-Dimethyl-8-(D-ribityl)lumazine + 2 H2O + Orthophosphate (R04457, EC 2.5.1.78). Catalysed by 6,7-dimethyl-8-ribityllumazine synthase: ribH (HBNXHr_2487).
(7) 6,7-Dimethyl-8-(D-ribityl)lumazine <=> Riboflavin. 2 6,7-Dimethyl-8-(D-ribityl)lumazine <=> Riboflavin + 5-Amino-6-(1-D-ribitylamino)uracil (R00066, EC 2.5.1.9). Catalysed by riboflavin synthase: ribE (HBNXHr_2485).
(8) Riboflavin <=> FMN. Reaction R00549. No gene is listed for this step.
(9) FMN <=> FAD. ATP + FMN <=> Diphosphate + FAD (R00161, EC 2.7.7.2). Catalysed by FAD synthetase: ribL (HBNXHr_0869).

[Reaction sequence 42]
(1) L-Aspartate <=> Iminoaspartate. L-Aspartate + Oxygen <=> Iminoaspartate + Hydrogen peroxide (R00481, EC 1.4.3.16). Catalysed by L-aspartate oxidase: nadB (HBNXHr_0045).
(2) Iminoaspartate <=> Quinolinate. Quinolinate + 2 H2O + Orthophosphate <=> Iminoaspartate + Glycerone phosphate (R04292, EC 2.5.1.72). Catalysed by quinolinate synthase: nadA (HBNXHr_0046).
(3) Quinolinate <=> Nicotinate D-ribonucleotide. Nicotinate D-ribonucleotide + Diphosphate + CO2 <=> Quinolinate + 5-Phospho-alpha-D-ribose 1-diphosphate (R03348, EC 2.4.2.19). Catalysed by nicotinate-nucleotide pyrophosphorylase (carboxylating): nadC (HBNXHr_0044).
(4) Nicotinate D-ribonucleotide <=> Deamino-NAD+. ATP + Nicotinate D-ribonucleotide <=> Diphosphate + Deamino-NAD+ (R03005, EC 2.7.7.1). Catalysed by nicotinamide-nucleotide adenylyltransferase: nadM (HBNXHr_1663).
(5) Deamino-NAD+ <=> NAD+. ATP + Deamino-NAD+ + Ammonia <=> AMP + Diphosphate + NAD+ (R00189, EC 6.3.1.5). Catalysed by NAD+ synthase: nadE (HBNXHr_0262).

[Reaction sequence 43 (genes listed for only part of it)]
(1) L-2-Aminoadipate <=> LysW-gamma-L-alpha-aminoadipate. Reaction R09775. No gene is listed for this step.
(2) LysW-gamma-L-alpha-aminoadipate <=> LysW-gamma-L-alpha-aminoadipyl 6-phosphate. LysW-gamma-L-alpha-aminoadipate + ATP <=> LysW-gamma-L-alpha-aminoadipyl 6-phosphate + ADP (R09776, EC 2.7.2.17). Catalysed by [amino group carrier protein]-L-2-aminoadipate/L-glutamate 6-kinase: argB.
(3) LysW-gamma-L-alpha-aminoadipyl 6-phosphate <=> LysW-gamma-L-alpha-aminoadipate 6-semialdehyde. LysW-gamma-L-alpha-aminoadipyl 6-phosphate + NADPH + H+ <=> LysW-gamma-L-alpha-aminoadipate 6-semialdehyde + NADP+ + Orthophosphate (R09777, EC 1.2.1.103). Catalysed by [amino group carrier protein]-6-phospho-L-2-aminoadipate/5-phospho-L-glutamate reductase: argC.
(4) LysW-gamma-L-alpha-aminoadipate 6-semialdehyde <=> LysW-gamma-L-lysine. LysW-gamma-L-alpha-aminoadipate 6-semialdehyde + L-Glutamate <=> LysW-gamma-L-lysine + 2-Oxoglutarate (R09778, EC 2.6.1.118). Catalysed by [amino-group carrier protein]-gamma-(L-lysyl/L-ornithyl)-L-glutamate aminotransferase: argD.
(5) LysW-gamma-L-lysine <=> L-Lysine. LysW-gamma-L-lysine + H2O <=> L-Lysine + alpha-Aminoadipate carrier protein LysW (R09779, EC 3.5.1.130). Catalysed by [amino group carrier protein]-lysine/ornithine hydrolase: argE.

[Reaction sequence 44 (genes listed for only part of it)]
(1) IMP <=> Xanthosine 5'-phosphate. IMP + NAD+ + H2O <=> Xanthosine 5'-phosphate + NADH + H+ (R01130, EC 1.1.1.205). Catalysed by IMP dehydrogenase: guaB (HBNXHr_1779), guaB2 (HBNXHr_1879).
(2) Xanthosine 5'-phosphate <=> GMP. ATP + Xanthosine 5'-phosphate + Ammonia <=> AMP + Diphosphate + GMP (R01230, EC 6.3.5.2). Catalysed by GMP synthase (glutamine-hydrolysing): guaA2 (HBNXHr_0955), guaA3 (HBNXHr_1137), guaA4 (HBNXHr_2127). Alternatively: ATP + Xanthosine 5'-phosphate + L-Glutamine + H2O <=> AMP + Diphosphate + GMP + L-Glutamate (R01231, EC 6.3.5.2). Catalysed by GMP synthase (glutamine-hydrolysing): guaA2, guaA3, guaA4.
(3) GMP <=> GDP. Reaction R00332. No gene is listed for this step.
(4) GDP <=> GTP. ATP + GDP <=> ADP + GTP (R00330, EC 2.7.4.6). Catalysed by nucleoside-diphosphate kinase: ndk.

[Reaction sequence 45 (genes listed for only part of it)]
(1) D-Glucuronate <=> D-Fructuronate (R01482, EC 5.3.1.12). Catalysed by glucuronate isomerase: uxaC (HBNXHr_0737), uxaC2 (HBNXHr_1468).
(2) D-Fructuronate <=> D-Mannonate. Reaction R02454. No gene is listed for this step.
(3) D-Mannonate <=> 2-Dehydro-3-deoxy-D-gluconate. D-Mannonate <=> 2-Dehydro-3-deoxy-D-gluconate + H2O (R05606, EC 4.2.1.8). Catalysed by mannonate dehydratase: uxuA (HBNXHr_0738).
(4) 2-Dehydro-3-deoxy-D-gluconate <=> 2-Dehydro-3-deoxy-6-phospho-D-gluconate. ATP + 2-Dehydro-3-deoxy-D-gluconate <=> ADP + 2-Dehydro-3-deoxy-6-phospho-D-gluconate (R01541, EC 2.7.1.178, 2.7.1.45). Catalysed by 2-dehydro-3-deoxygluconokinase: kdgK (HBNXHr_1534), kdgK2 (HBNXHr_2282).
(5) 2-Dehydro-3-deoxy-6-phospho-D-gluconate <=> Pyruvate + D-Glyceraldehyde 3-phosphate. 2-Dehydro-3-deoxy-6-phospho-D-gluconate <=> D-Glyceraldehyde 3-phosphate + Pyruvate (R05605, EC 4.1.2.14, 4.1.2.55). Catalysed by 2-dehydro-3-deoxyphosphogluconate aldolase / (4S)-4-hydroxy-2-oxoglutarate aldolase: eda (HBNXHr_0282).

[Reaction sequence 46]
(1) Chorismate <=> Prephenate (R01715, EC 5.4.99.5). Catalysed by chorismate mutase: pheA1 (HBNXHr_1543).
(2) Prephenate <=> Phenylpyruvate. Prephenate <=> Phenylpyruvate + H2O + CO2 (R01373, EC 4.2.1.51). Catalysed by prephenate dehydratase: pheA (HBNXHr_0347).
(3) Phenylpyruvate <=> L-Phenylalanine. L-Phenylalanine + 2-Oxoglutarate <=> Phenylpyruvate + L-Glutamate (R00694, EC 2.6.1.1, 2.6.1.9). Catalysed by aspartate aminotransferase: aspB2 (HBNXHr_0874), aspB4 (HBNXHr_2010); histidinol-phosphate aminotransferase: hisC.

[Reaction sequence 47]
(1) Chorismate <=> Prephenate. Reaction R01715 (pheA1), as in step 1 of reaction sequence 46.
(2) Prephenate <=> 3-(4-Hydroxyphenyl)pyruvate. Prephenate + NAD+ <=> 3-(4-Hydroxyphenyl)pyruvate + CO2 + NADH + H+ (R01728, EC 1.3.1.12). Catalysed by prephenate dehydrogenase: tyrA (HBNXHr_1295).
(3) 3-(4-Hydroxyphenyl)pyruvate <=> L-Tyrosine. L-Tyrosine + 2-Oxoglutarate <=> 3-(4-Hydroxyphenyl)pyruvate + L-Glutamate (R00734, EC 2.6.1.1, 2.6.1.9). Catalysed by aspartate aminotransferase: aspB2, aspB4; histidinol-phosphate aminotransferase: hisC.

[Reaction sequence 48 (genes listed for only part of it)]
(1) Tetrahydrofolate <=> 5,10-Methylenetetrahydrofolate. 5,10-Methylenetetrahydrofolate + Glycine + H2O <=> Tetrahydrofolate + L-Serine (R00945, EC 2.1.2.1). Catalysed by glycine hydroxymethyltransferase: glyA (HBNXHr_1620), glyA2 (HBNXHr_2328).
(2) 5,10-Methylenetetrahydrofolate <=> 5,10-Methenyltetrahydrofolate. 5,10-Methylenetetrahydrofolate + NADP+ <=> 5,10-Methenyltetrahydrofolate + NADPH (R01220, EC 1.5.1.5). Catalysed by methylenetetrahydrofolate dehydrogenase (NADP+) / methenyltetrahydrofolate cyclohydrolase: folD (HBNXHr_1622).
(3) 5,10-Methenyltetrahydrofolate <=> 10-Formyltetrahydrofolate. 5,10-Methenyltetrahydrofolate + H2O <=> 10-Formyltetrahydrofolate + H+ (R01655, EC 3.5.4.9). Catalysed by methylenetetrahydrofolate dehydrogenase (NADP+) / methenyltetrahydrofolate cyclohydrolase: folD.
(4) 10-Formyltetrahydrofolate <=> Tetrahydrofolate. Reaction R00943. No gene is listed for this step.

[Reaction sequence 49 (genes listed for only part of it)]
(1) 5-(2-Hydroxyethyl)-4-methylthiazole <=> 4-Methyl-5-(2-phosphooxyethyl)thiazole. Reaction R04448. No gene is listed for this step.
(2) New starting compound: 4-Amino-5-hydroxymethyl-2-methylpyrimidine <=> 4-Amino-2-methyl-5-(phosphooxymethyl)pyrimidine. ATP + 4-Amino-5-hydroxymethyl-2-methylpyrimidine <=> ADP + 4-Amino-2-methyl-5-(phosphooxymethyl)pyrimidine (R03471, EC 2.7.1.49). Catalysed by hydroxymethylpyrimidine kinase / phosphomethylpyrimidine kinase / thiamine-phosphate diphosphorylase: thiD.
(3) 4-Amino-2-methyl-5-(phosphooxymethyl)pyrimidine <=> 4-Amino-5-hydroxymethyl-2-methylpyrimidine diphosphate. Reaction R04509 (thiD), as in step 4 of reaction sequence 19.
(4) 4-Amino-5-hydroxymethyl-2-methylpyrimidine diphosphate + 4-Methyl-5-(2-phosphooxyethyl)thiazole <=> Thiamin monophosphate. 4-Amino-5-hydroxymethyl-2-methylpyrimidine diphosphate + 4-Methyl-5-(2-phosphooxyethyl)thiazole <=> Diphosphate + Thiamin monophosphate (R03223, EC 2.5.1.3). Catalysed by thiamine-phosphate pyrophosphorylase: thiE; hydroxymethylpyrimidine kinase / phosphomethylpyrimidine kinase / thiamine-phosphate diphosphorylase: thiD.

[Reaction sequence 50 (genes listed for only part of it)]
(1) D-Fructose 6-phosphate <=> D-Glucosamine 6-phosphate. Reaction R00768 (glmS), as in step 1 of reaction sequence 23.
(2) D-Glucosamine 6-phosphate <=> D-Galactosamine 6-phosphate. Reaction R12220. No gene is listed for this step.
(3) D-Galactosamine 6-phosphate <=> alpha-D-Galactosamine 1-phosphate. Reaction R12221. No gene is listed for this step.
(4) alpha-D-Galactosamine 1-phosphate <=> N-Acetyl-alpha-D-galactosamine 1-phosphate. Acetyl-CoA + alpha-D-Galactosamine 1-phosphate <=> CoA + N-Acetyl-alpha-D-galactosamine 1-phosphate (R12242, EC 2.3.1.276). Catalysed by UDP-N-acetylglucosamine diphosphorylase / glucose-1-phosphate thymidylyltransferase / UDP-N-acetylgalactosamine diphosphorylase / glucosamine-1-phosphate N-acetyltransferase / galactosamine-1-phosphate N-acetyltransferase: gcd1-2.
(5) N-Acetyl-alpha-D-galactosamine 1-phosphate <=> UDP-N-acetyl-D-galactosamine. UTP + N-Acetyl-alpha-D-galactosamine 1-phosphate <=> Diphosphate + UDP-N-acetyl-D-galactosamine (R10183, EC 2.7.7.83). Catalysed by UDP-N-acetylglucosamine diphosphorylase / glucose-1-phosphate thymidylyltransferase / UDP-N-acetylgalactosamine diphosphorylase / glucosamine-1-phosphate N-acetyltransferase / galactosamine-1-phosphate N-acetyltransferase: gcd1-2.

[Reaction sequence 51 (genes listed for only part of it)]
(1) 3-Phospho-D-glycerate <=> 3-Phosphonooxypyruvate. 3-Phospho-D-glycerate + NAD+ <=> 3-Phosphonooxypyruvate + NADH + H+ (R01513, EC 1.1.1.95). Catalysed by D-3-phosphoglycerate dehydrogenase / 2-oxoglutarate reductase: serA (HBNXHr_0131), serA2 (HBNXHr_0266).
(2) 3-Phosphonooxypyruvate <=> O-Phospho-L-serine. Reaction R04173. No gene is listed for this step.
(3) O-Phospho-L-serine <=> L-Serine. O-Phospho-L-serine + H2O <=> L-Serine + Orthophosphate (R00582, EC 3.1.3.3). Catalysed by phosphoserine phosphatase: serB (HBNXHr_1338).

[Reaction sequence 52 (genes listed for only part of it)]
(1) L-Methionine <=> S-Adenosyl-L-methionine. Orthophosphate + Diphosphate + S-Adenosyl-L-methionine <=> ATP + L-Methionine + H2O (R00177, EC 2.5.1.6). Catalysed by S-adenosylmethionine synthetase: metK (HBNXHr_1070).
(2) S-Adenosyl-L-methionine <=> S-Adenosyl-L-homocysteine. Reaction R04858. No gene is listed for this step.
(3) S-Adenosyl-L-homocysteine <=> L-Homocysteine. S-Adenosyl-L-homocysteine + H2O <=> Adenosine + L-Homocysteine (R00192, EC 3.13.2.1). Catalysed by adenosylhomocysteinase: ahcY (HBNXHr_0112).
(4) L-Serine + L-Homocysteine <=> L-Cystathionine. Reaction R01290. No gene is listed for this step.

[Reaction sequence 53 (genes listed for only part of it)]
(1) L-Arginine <=> Agmatine. L-Arginine <=> Agmatine + CO2 (R00566, EC 4.1.1.19). Catalysed by arginine decarboxylase: pdaD (HBNXHr_0947).
(2) Agmatine <=> Putrescine. Agmatine + H2O <=> Putrescine + Urea (R01157, EC 3.5.3.11). Catalysed by agmatinase: speB (HBNXHr_0927).
(3) New starting compound: S-Adenosyl-L-methionine <=> S-Adenosylmethioninamine. Reaction R00178. No gene is listed for this step.
(4) S-Adenosylmethioninamine + Putrescine <=> Spermidine. Reaction R01920. No gene is listed for this step.

[Reaction sequence 54 (genes listed for only part of it)]
(1) Phosphoenolpyruvate <=> Oxaloacetate. Orthophosphate + Oxaloacetate <=> H2O + Phosphoenolpyruvate + CO2 (R00345, EC 4.1.1.31). Catalysed by phosphoenolpyruvate carboxylase: ppc (HBNXHr_0154).
(2) Oxaloacetate <=> (S)-Malate. Reaction R00343. No gene is listed for this step.
(3) (S)-Malate <=> Pyruvate + CO2. (S)-Malate + NADP+ <=> Pyruvate + CO2 + NADPH + H+ (R00216, EC 1.1.1.40). Catalysed by malate dehydrogenase (oxaloacetate-decarboxylating)(NADP+): sfcA (HBNXHr_1554).
(4) Pyruvate <=> Phosphoenolpyruvate. Reaction R00206. No gene is listed for this step.

[Reaction sequence 55 (genes listed for only part of it)]
(1) D-Galactose <=> alpha-D-Galactose. Reaction R10619. No gene is listed for this step.
(2) alpha-D-Galactose <=> alpha-D-Galactose 1-phosphate. ATP + alpha-D-Galactose <=> ADP + alpha-D-Galactose 1-phosphate (R01092, EC 2.7.1.6). Catalysed by galactokinase: galK (HBNXHr_1550).
(3) alpha-D-Galactose 1-phosphate + UDP-glucose <=> UDP-alpha-D-galactose + D-Glucose 1-phosphate. Reaction R00955. No gene is listed for this step.
(4) UDP-alpha-D-galactose <=> UDP-glucose. UDP-glucose <=> UDP-alpha-D-galactose (R00291, EC 5.1.3.2). Catalysed by UDP-glucose 4-epimerase: galE (HBNXHr_0454), galE4 (HBNXHr_0601), galE5 (HBNXHr_1549).

[Reaction sequence 56 (genes listed for only part of it)]
(1) D-Glucose 1-phosphate <=> dTDP-glucose. dTTP + D-Glucose 1-phosphate <=> Diphosphate + dTDP-glucose (R02328, EC 2.7.7.24). Catalysed by glucose-1-phosphate thymidylyltransferase: aglF (HBNXHr_0453), rfbA (HBNXHr_0539), gcd1 (HBNXHr_0606), gcd1-3 (HBNXHr_1854); UDP-N-acetylglucosamine diphosphorylase / glucose-1-phosphate thymidylyltransferase / UDP-N-acetylgalactosamine diphosphorylase / glucosamine-1-phosphate N-acetyltransferase / galactosamine-1-phosphate N-acetyltransferase: gcd1-2.
(2) dTDP-glucose <=> dTDP-4-oxo-6-deoxy-D-glucose. dTDP-glucose <=> dTDP-4-oxo-6-deoxy-D-glucose + H2O (R06513, EC 4.2.1.46). Catalysed by dTDP-glucose 4,6-dehydratase: rfbB (HBNXHr_0470).
(3) dTDP-4-oxo-6-deoxy-D-glucose <=> dTDP-4-dehydro-beta-L-rhamnose. Reaction R06514. No gene is listed for this step.
(4) dTDP-4-dehydro-beta-L-rhamnose <=> dTDP-L-rhamnose. Reaction R02777. No gene is listed for this step.

[Reaction sequence 57 (genes listed for only part of it)]
(1) UDP-glucose <=> UDP-glucuronate. UDP-glucose + H2O + 2 NAD+ <=> UDP-glucuronate + 2 NADH + 2 H+ (R00286, EC 1.1.1.22). Catalysed by UDPglucose 6-dehydrogenase: aglM (HBNXHr_0452).
(2) UDP-glucuronate <=> UDP-D-xylose. UDP-glucuronate <=> UDP-D-xylose + CO2 (R01384, EC 4.1.1.35). Catalysed by UDP-glucuronate decarboxylase: rfbB.
(3) UDP-D-xylose <=> UDP-L-arabinose. Reaction R01473. No gene is listed for this step.

[Reaction sequence 58 (genes listed for only part of it)]
(1) Lycopene <=> gamma-Carotene (R05341, EC 5.5.1.19). Catalysed by lycopene beta-cyclase: crtY (HBNXHr_1234).
(2) gamma-Carotene <=> beta-Carotene (R03824, EC 5.5.1.19). Catalysed by lycopene beta-cyclase: crtY.
(3) beta-Carotene => beta-Cryptoxanthin. Reaction R07558. No gene is listed for this step.
(4) beta-Cryptoxanthin => Zeaxanthin. Reaction R07559. No gene is listed for this step.

[Further reactions]
- Acetoacetyl-[acp] <=> (3R)-3-Hydroxybutanoyl-[acyl-carrier protein]. (3R)-3-Hydroxybutanoyl-[acyl-carrier protein] + NADP+ <=> Acetoacetyl-[acp] + NADPH + H+ (R04533, EC 1.1.1.100). Catalysed by 3-oxoacyl-[acyl-carrier protein] reductase: fabG (HBNXHr_0580), fabG3 (HBNXHr_1240), fabG12 (HBNXHr_2824).
- 3-Oxohexanoyl-[acp] <=> (3R)-3-Hydroxyhexanoyl-[acyl-carrier protein]. (3R)-3-Hydroxyhexanoyl-[acyl-carrier protein] + NADP+ <=> 3-Oxohexanoyl-[acp] + NADPH + H+ (R04953, EC 1.1.1.100). Catalysed by 3-oxoacyl-[acyl-carrier protein] reductase: fabG, fabG3, fabG12.
- 3-Oxooctanoyl-[acp] <=> (3R)-3-Hydroxyoctanoyl-[acyl-carrier protein]. (3R)-3-Hydroxyoctanoyl-[acyl-carrier protein] + NADP+ <=> 3-Oxooctanoyl-[acp] + NADPH + H+ (R04536, EC 1.1.1.100). Catalysed by 3-oxoacyl-[acyl-carrier protein] reductase: fabG, fabG3, fabG12.
- 3-Oxodecanoyl-[acp] <=> (3R)-3-Hydroxydecanoyl-[acyl-carrier protein]. (3R)-3-Hydroxydecanoyl-[acyl-carrier protein] + NADP+ <=> 3-Oxodecanoyl-[acp] + NADPH (R04534, EC 1.1.1.100). Catalysed by 3-oxoacyl-[acyl-carrier protein] reductase: fabG, fabG3, fabG12.
- 3-Oxododecanoyl-[acp] <=> (3R)-3-Hydroxydodecanoyl-[acyl-carrier protein]. (3R)-3-Hydroxydodecanoyl-[acyl-carrier protein] + NADP+ <=> 3-Oxododecanoyl-[acp] + NADPH + H+ (R04964, EC 1.1.1.100). Catalysed by 3-oxoacyl-[acyl-carrier protein] reductase: fabG, fabG3, fabG12.
- 3-Oxotetradecanoyl-[acp] <=> (3R)-3-Hydroxytetradecanoyl-[acyl-carrier protein]. (3R)-3-Hydroxytetradecanoyl-[acyl-carrier protein] + NADP+ <=> 3-Oxotetradecanoyl-[acp] + NADPH + H+ (R04566, EC 1.1.1.100). Catalysed by 3-oxoacyl-[acyl-carrier protein] reductase: fabG, fabG3, fabG12.
- 3-Oxohexadecanoyl-[acp] <=> (3R)-3-Hydroxypalmitoyl-[acyl-carrier protein]. (3R)-3-Hydroxypalmitoyl-[acyl-carrier protein] + NADP+ <=> 3-Oxohexadecanoyl-[acp] + NADPH + H+ (R04543, EC 1.1.1.100). Catalysed by 3-oxoacyl-[acyl-carrier protein] reductase: fabG, fabG3, fabG12.
- 3-Oxohexanoyl-CoA <=> Butanoyl-CoA + Acetyl-CoA. Acetyl-CoA + Butanoyl-CoA <=> CoA + 3-Oxohexanoyl-CoA (R01177, EC 2.3.1.9). Catalysed by acetyl-CoA C-acetyltransferase: atoB.
- Crotonoyl-CoA <=> (S)-3-Hydroxybutanoyl-CoA. (S)-3-Hydroxybutanoyl-CoA <=> Crotonoyl-CoA + H2O (R03026, EC 4.2.1.17). Catalysed by enoyl-CoA hydratase / 3-hydroxyacyl-CoA dehydrogenase: fadB3 (HBNXHr_1274).
- (S)-3-Hydroxybutanoyl-CoA <=> Acetoacetyl-CoA. (S)-3-Hydroxybutanoyl-CoA + NAD+ <=> Acetoacetyl-CoA + NADH + H+ (R01975, EC 1.1.1.35). Catalysed by enoyl-CoA hydratase / 3-hydroxyacyl-CoA dehydrogenase: fadB3.
- trans,trans-Farnesyl diphosphate <=> Presqualene diphosphate. 2 trans,trans-Farnesyl diphosphate <=> Diphosphate + Presqualene diphosphate (R00702, EC 2.5.1.21). Catalysed by farnesyl-diphosphate farnesyltransferase: fdfT (HBNXHr_0672).
- Presqualene diphosphate <=> Squalene. Presqualene diphosphate + NADPH + H+ <=> Diphosphate + Squalene + NADP+ (R02872, EC 2.5.1.21). Catalysed by farnesyl-diphosphate farnesyltransferase: fdfT.
- 2-Oxoglutarate + Acetyl-CoA <=> (R)-2-Hydroxybutane-1,2,4-tricarboxylate. Acetyl-CoA + H2O + 2-Oxoglutarate <=> (R)-2-Hydroxybutane-1,2,4-tricarboxylate + CoA (R00271, EC 2.3.3.14). Catalysed by methanogen homocitrate synthase: leuA (HBNXHr_0575).
- 2-Oxoadipate + Acetyl-CoA <=> (R)-(Homo)2-citrate. 2-Oxoadipate + Acetyl-CoA + H2O <=> (R)-(Homo)2-citrate + CoA (R08331, EC 2.3.3.-). Catalysed by methanogen homocitrate synthase: leuA.
- 2-Oxopimelate + Acetyl-CoA <=> (R)-(Homo)3-citrate. 2-Oxopimelate + Acetyl-CoA + H2O <=> (R)-(Homo)3-citrate + CoA (R08332, EC 2.3.3.-). Catalysed by methanogen homocitrate synthase: leuA.
- (R)-3-Hydroxybutanoyl-CoA <=> Crotonoyl-CoA. (R)-3-Hydroxybutanoyl-CoA <=> Crotonoyl-CoA + H2O (R03027, EC 4.2.1.55). Catalysed by 3-hydroxybutyryl-CoA dehydratase: maoC2 (HBNXHr_2415).
- 2-Oxoglutarate <=> L-Glutamate. L-Glutamate + NADP+ + H2O <=> 2-Oxoglutarate + Ammonia + NADPH + H+ (R00248, EC 1.4.1.13, 1.4.1.3). Catalysed by glutamate dehydrogenase (NAD(P)+): gdhA (HBNXHr_0993); glutamate synthase (NADPH) small chain: gltD (HBNXHr_1972).
- 7,8-Dihydroneopterin <=> 6-(Hydroxymethyl)-7,8-dihydropterin. 7,8-Dihydroneopterin <=> Glycolaldehyde + 6-(Hydroxymethyl)-7,8-dihydropterin (R03504, EC 4.1.2.25). Catalysed by dihydroneopterin aldolase: mptD (HBNXHr_2662).
- 6-(Hydroxymethyl)-7,8-dihydropterin <=> 6-Hydroxymethyl-7,8-dihydropterin diphosphate. ATP + 6-(Hydroxymethyl)-7,8-dihydropterin <=> AMP + 6-Hydroxymethyl-7,8-dihydropterin diphosphate (R03503, EC 2.7.6.3). Catalysed by 2-amino-4-hydroxy-6-hydroxymethyldihydropteridine diphosphokinase: mptE (HBNXHr_1914).
- 6-(Hydroxymethyl)-7,8-dihydropterin <=> Dihydropteroate. 6-(Hydroxymethyl)-7,8-dihydropterin + 4-Aminobenzoate <=> Dihydropteroate + H2O (R03066, EC 2.5.1.15). Catalysed by dihydropteroate synthase: folP (HBNXHr_1913); dihydrofolate synthase / dihydropteroate synthase: folCP (HBNXHr_0982).
- 6-Hydroxymethyl-7,8-dihydropterin diphosphate <=> Dihydropteroate. 6-Hydroxymethyl-7,8-dihydropterin diphosphate + 4-Aminobenzoate <=> Diphosphate + Dihydropteroate (R03067, EC 2.5.1.15). Catalysed by dihydropteroate synthase: folP; dihydrofolate synthase / dihydropteroate synthase: folCP.
- Dihydropteroate <=> Dihydrofolate. ATP + Dihydropteroate + L-Glutamate <=> ADP + Orthophosphate + Dihydrofolate (R02237, EC 6.3.2.12). Catalysed by dihydrofolate synthase / dihydropteroate synthase: folCP.
- Sirohydrochlorin <=> Cobalt-sirohydrochlorin. Sirohydrochlorin + Cobalt ion <=> Cobalt-sirohydrochlorin + 2 H+ (R05807, EC 4.99.1.3). Catalysed by sirohydrochlorin cobaltochelatase: cbiX (HBNXHr_2736).

This pathway is Metabolic pathways - Halorhabdus sp. BNX81.
KEGG pathway habn01100
